322159.8.PATRIC.KEGGprot.bhi (csbl/cdifficile_diet_interactions): Riboflavin metabolism
Organism: an organism or community that the file does not name
4 reactions and 11 genes.
The model file names no subsystems; reactions are grouped by the subsystem or pathway that their identifiers have in BiGG, VMH, KEGG or MetaCyc, so a group may be only a fragment of its pathway.
The model names genes by KEGG entries, such as hmn:HM131_14825. These are probably homologs, not this organism's own genes.

1. 5-amino-6-(5-phosphoribitylamino)uracil phosphatase (rxn31834_c), EC 3.1.3.-, 3.1.3.104
   H2O + 5-Amino-6--5-phosphoribitylaminouracil => Phosphate + 4--1-D-Ribitylamino-5-aminouracil  (cytosol)
   Genes: hmn:HM131_14825 or seqi:A6J79_07905 or ecas:ECBG_02940 or stl:stu0335 or jpo:G7058_09715 or bae:BATR1942_20735 or tap:GZ22_16175 or bcir:C2I06_06820

2. Fmn Hydrolase (rxn38689_c), EC 3.1.3.-, 3.1.3.102, 3.1.3.2
   H2O + FMN => Phosphate + H+ + Riboflavin  (cytosol)
   Genes: seqi:A6J79_07905 or jpo:G7058_09715

3. ATP:riboflavin 5'-phosphotransferase (rxn32424_c), EC 2.7.1.26
   ATP + Riboflavin <=> ADP + FMN  (cytosol)
   Genes: clo:HMPREF0868_0253 or sbr:SY1_23010 or ste:STER_1001

4. ATP:FMN adenylyltransferase (rxn33129_c), EC 2.7.7.2
   ATP + FMN => PPi + FAD  (cytosol)
   Genes: clo:HMPREF0868_0253 or sbr:SY1_23010 or ste:STER_1001